Cardiolipin Biosynthesis CL(11:0/i-12:0/i-16:0/i-22:0) (SMP0187058)

Organism: Homo sapiens
Category: Metabolite Pathway / Metabolic

Description
Cardiolipin (CL) is an important component of the inner mitochondrial membrane where it constitutes about 20% of the total lipid composition. It is essential for the optimal function of numerous enzymes that are involved in mitochondrial energy metabolism (Wikipedia). Cardiolipin biosynthesis occurs mainly in the mitochondria, but there also exists an alternative synthesis route for CDP-diacylglycerol that takes place in the endoplasmic reticulum. This second route may supplement this pathway. All membrane-localized enzymes are coloured dark green in the image. First, dihydroxyacetone phosphate (or glycerone phosphate) from glycolysis is used by the cytosolic enzyme glycerol-3-phosphate dehydrogenase [NAD(+)] to synthesize sn-glycerol 3-phosphate. Second, the mitochondrial outer membrane enzyme glycerol-3-phosphate acyltransferase esterifies an acyl-group to the sn-1 position of sn-glycerol 3-phosphate to form 1-acyl-sn-glycerol 3-phosphate (lysophosphatidic acid or LPA). Third, the enzyme 1-acyl-sn-glycerol-3-phosphate acyltransferase converts LPA into phosphatidic acid (PA or 1,2-diacyl-sn-glycerol 3-phosphate) by esterifying an acyl-group to the sn-2 position of the glycerol backbone. PA is then transferred to the inner mitochondrial membrane to continue cardiolipin synthesis. Fourth, magnesium-dependent phosphatidate cytidylyltransferase catalyzes the conversion of PA into CDP-diacylglycerol. Fifth, CDP-diacylglycerol--glycerol-3-phosphate 3-phosphatidyltransferase synthesizes phosphatidylglycerophosphate (PGP). Sixth, phosphatidylglycerophosphatase and protein-tyrosine phosphatase dephosphorylates PGP to form phosphatidylglycerol (PG). Last, cardiolipin synthase catalyzes the synthesis of cardiolipin by transferring a phosphatidyl group from a second CDP-diacylglycerol to PG. It requires a divalent metal cation cofactor.

Reactions among these elements
1. Dihydroxyacetone phosphate + NADH => Glycerol 3-phosphate + NAD; enzyme: Glycerol-3-phosphate dehydrogenase [NAD(+)], cytoplasmic (GPD1)

Proteins
Glycerol-3-phosphate dehydrogenase [NAD(+)], cytoplasmic (GPD1, P21695); 1-Acyl-sn-glycerol-3-phosphate acyltransferase epsilon (AGPAT5, Q9NUQ2); Phosphatidate cytidylyltransferase 2 (CDS2, O95674); CDP-diacylglycerol--glycerol-3-phosphate 3-phosphatidyltransferase, mitochondrial (PGS1, Q32NB8); Phosphatidylglycerophosphatase and protein-tyrosine phosphatase 1 (PTPMT1, Q8WUK0); Cardiolipin synthase (CRLS1, Q9UJA2); Glycerol-3-phosphate acyltransferase

Genes in the diagram
GPAM

Metabolites
CDP-DG(i-16:0/i-22:0); Coenzyme A; Cytidine monophosphate; Cytidine triphosphate; Dihydroxyacetone phosphate; Glycerol 3-phosphate; Hydrogen Ion; Isododecanoyl-CoA; NAD; NADH; PG(16:0/16:0); Phosphate; Pyrophosphate; Undecanoyl-CoA; Water

References
PMID 16678169, PMID 21173190, PMID 22409430, PMID 18238778, PMID 24549054, PMID 7772607, PMID 14702039, PMID 17974005